One subsystem of I46 (AGStecher/OMM12-Resource), a genome-scale metabolic model of [Clostridium] innocuum: 43 reactions and 11 genes.

1. 2-phospho-D-glycerate hydro-lyase (phosphoenolpyruvate-forming), EC 4.2.1.11
   2-Phospho-D-glycerate ⇌ H2O + Phosphoenolpyruvate  (cytosol)
   Genes: QQR24979_1

2. ATP:pyruvate 2-O-phosphotransferase, EC 2.7.1.40
   H+ + ADP + Phosphoenolpyruvate → Pyruvate + ATP  (cytosol)
   Genes: QQR26883_1

3. ATP:pyruvate,water phosphotransferase, EC 2.7.9.2
   H2O + Pyruvate + ATP → Phosphate + 3 H+ + AMP + Phosphoenolpyruvate  (cytosol)

4. GTP:pyruvate 2-O-phosphotransferase, EC 2.7.1.40
   H+ + Phosphoenolpyruvate + GDP → Pyruvate + GTP  (cytosol)
   Genes: QQR26883_1

5. CTP:pyruvate 2-O-phosphotransferase, EC 2.7.1.40
   H+ + Phosphoenolpyruvate + CDP → Pyruvate + CTP  (cytosol)
   Genes: QQR26883_1

6. CTP:D-fructose-6-phosphate 1-phosphotransferase, EC 2.7.1.11
   CTP + D-fructose-6-phosphate → H+ + CDP + D-fructose-1,6-bisphosphate  (cytosol)
   Genes: QQR26884_1

7. D-Fructose-1,6-bisphosphate 1-phosphohydrolase, EC 3.1.3.11
   H2O + D-fructose-1,6-bisphosphate → Phosphate + D-fructose-6-phosphate  (cytosol)

8. ATP:D-fructose-6-phosphate 1-phosphotransferase, EC 2.7.1.11
   ATP + D-fructose-6-phosphate → H+ + ADP + D-fructose-1,6-bisphosphate  (cytosol)
   Genes: QQR26884_1

9. D-fructose-1,6-bisphosphate D-glyceraldehyde-3-phosphate-lyase (glycerone-phosphate-forming), EC 4.1.2.13, 4.1.2.7
   D-fructose-1,6-bisphosphate ⇌ Glycerone-phosphate + Glyceraldehyde3-phosphate  (cytosol)
   Genes: QQR26000_1 or QQR28087_1

10. D-glyceraldehyde-3-phosphate aldose-ketose-isomerase, EC 5.3.1.1
   Glyceraldehyde3-phosphate ⇌ Glycerone-phosphate  (cytosol)
   Genes: QQR27781_1

11. Sedoheptulose 1,7-bisphosphate D-glyceraldehyde-3-phosphate-lyase, EC 4.1.2.13, 4.1.2.7
   Sedoheptulose 1,7-bisphosphate ⇌ Glycerone-phosphate + D-Erythrose4-phosphate  (cytosol)
   Genes: QQR26000_1 or QQR28087_1

12. D-Fructose 1-phosphate D-glyceraldehyde-3-phosphate-lyase, EC 4.1.2.13, 4.1.2.7
   D-fructose-1-phosphate ⇌ Glycerone-phosphate + D-Glyceraldehyde  (cytosol)
   Genes: QQR26000_1 or QQR28087_1

13. beta-D-fructose-1,6-bisphosphate D-glyceraldehyde-3-phosphate-lyase (glycerone-phosphate-forming), EC 4.1.2.13, 4.1.2.7
   1,6-di-O-phosphonato-beta-D-fructofuranose ⇌ Glycerone-phosphate + Glyceraldehyde3-phosphate  (cytosol)
   Genes: QQR26000_1 or QQR28087_1

14. D-Glyceraldehyde-3-phosphate:NAD+ oxidoreductase(phosphorylating), EC 1.2.1.12
   Phosphate + NAD + Glyceraldehyde3-phosphate ⇌ H+ + NADH + 1,3-Bisphospho-D-glycerate  (cytosol)
   Genes: QQR24967_1

15. ATP:3-phospho-D-glycerate 1-phosphotransferase, EC 2.7.2.3
   ATP + 3-Phosphoglycerate ⇌ ADP + 1,3-Bisphospho-D-glycerate  (cytosol)
   Genes: QQR27782_1

16. UTP:D-fructose-6-phosphate 1-phosphotransferase, EC 2.7.1.11
   UTP + D-fructose-6-phosphate → H+ + UDP + D-fructose-1,6-bisphosphate  (cytosol)
   Genes: QQR26884_1

17. ITP:D-fructose-6-phosphate 1-phosphotransferase, EC 2.7.1.11
   ITP + D-fructose-6-phosphate → H+ + IDP + D-fructose-1,6-bisphosphate  (cytosol)
   Genes: QQR26884_1

18. ITP:pyruvate 2-O-phosphotransferase, EC 2.7.1.40
   H+ + Phosphoenolpyruvate + IDP → Pyruvate + ITP  (cytosol)
   Genes: QQR26883_1

19. ITP:Sedoheptulose 7-phosphate 1-phosphotransferase, EC 2.7.1.11
   ITP + Sedoheptulose7-phosphate → H+ + IDP + Sedoheptulose 1,7-bisphosphate  (cytosol)
   Genes: QQR26884_1

20. ITP:D-Tagatose 6-phosphate 1-phosphotransferase, EC 2.7.1.11
   ITP + D-Tagatose 6-phosphate → H+ + IDP + D-Tagatose 1,6-biphosphate  (cytosol)
   Genes: QQR26884_1

21. ITP:D-fructose-6-phosphate 1-phosphotransferase, EC 2.7.1.11
   ITP + 6-O-phosphonato-beta-D-fructofuranose → H+ + IDP + 1,6-di-O-phosphonato-beta-D-fructofuranose  (cytosol)
   Genes: QQR26884_1

22. beta-D-Fructose 1,6-bisphosphate 1-phosphohydrolase, EC 3.1.3.11
   H2O + 1,6-di-O-phosphonato-beta-D-fructofuranose → Phosphate + 6-O-phosphonato-beta-D-fructofuranose  (cytosol)

23. CTP:D-fructose-6-phosphate 1-phosphotransferase, EC 2.7.1.11
   CTP + 6-O-phosphonato-beta-D-fructofuranose → H+ + CDP + 1,6-di-O-phosphonato-beta-D-fructofuranose  (cytosol)
   Genes: QQR26884_1

24. Fructose-bisphosphatase, EC 3.1.3.11
   H2O + 1,6-di-O-phosphonato-beta-D-fructofuranose → Phosphate + D-fructose-6-phosphate  (cytosol)

25. D-glucose-6-phosphate aldose-ketose-isomerase, EC 5.3.1.9
   D-glucose-6-phosphate ⇌ D-fructose-6-phosphate  (cytosol)

26. beta-D-Glucose 6-phosphate ketol-isomerase, EC 5.3.1.9
   beta-D-Glucose 6-phosphate ⇌ D-fructose-6-phosphate  (cytosol)

27. UTP:D-fructose-6-phosphate 1-phosphotransferase, EC 2.7.1.11
   UTP + 6-O-phosphonato-beta-D-fructofuranose → H+ + UDP + 1,6-di-O-phosphonato-beta-D-fructofuranose  (cytosol)
   Genes: QQR26884_1

28. alpha-D-Glucose 6-phosphate ketol-isomerase, EC 5.3.1.9
   6-O-phosphonato-alpha-D-glucopyranose ⇌ 6-O-phosphonato-beta-D-fructofuranose  (cytosol)

29. ATP:D-fructose-6-phosphate 1-phosphotransferase, EC 2.7.1.11
   ATP + 6-O-phosphonato-beta-D-fructofuranose → H+ + ADP + 1,6-di-O-phosphonato-beta-D-fructofuranose  (cytosol)
   Genes: QQR26884_1

30. CTP:Sedoheptulose 7-phosphate 1-phosphotransferase, EC 2.7.1.11
   CTP + Sedoheptulose7-phosphate → H+ + CDP + Sedoheptulose 1,7-bisphosphate  (cytosol)
   Genes: QQR26884_1

31. CTP:D-Tagatose 6-phosphate 1-phosphotransferase, EC 2.7.1.11
   CTP + D-Tagatose 6-phosphate → H+ + CDP + D-Tagatose 1,6-biphosphate  (cytosol)
   Genes: QQR26884_1

32. UTP:pyruvate 2-O-phosphotransferase, EC 2.7.1.40
   H+ + UDP + Phosphoenolpyruvate → Pyruvate + UTP  (cytosol)
   Genes: QQR26883_1

33. UTP:Sedoheptulose 7-phosphate 1-phosphotransferase, EC 2.7.1.11
   UTP + Sedoheptulose7-phosphate → H+ + UDP + Sedoheptulose 1,7-bisphosphate  (cytosol)
   Genes: QQR26884_1

34. UTP:D-Tagatose 6-phosphate 1-phosphotransferase, EC 2.7.1.11
   UTP + D-Tagatose 6-phosphate → H+ + UDP + D-Tagatose 1,6-biphosphate  (cytosol)
   Genes: QQR26884_1

35. dATP:pyruvate 2-O-phosphotransferase, EC 2.7.1.40
   H+ + Phosphoenolpyruvate + dADP → Pyruvate + dATP  (cytosol)
   Genes: QQR26883_1

36. dGTP:pyruvate 2-O-phosphotransferase, EC 2.7.1.40
   H+ + Phosphoenolpyruvate + dGDP → Pyruvate + dGTP  (cytosol)
   Genes: QQR26883_1

37. NTP:pyruvate O2-phosphotransferase, EC 2.7.1.40
   H+ + Phosphoenolpyruvate + NDP → Pyruvate + NTP  (cytosol)
   Genes: QQR26883_1

38. 2,3-bisphospho-D-glycerate 2-phosphohydrolase, EC 5.4.2.11, 3.1.3.13
   H2O + DPG → Phosphate + 2 H+ + 3-Phosphoglycerate  (cytosol)
   Genes: QQR27014_1

39. 2-Phospho-D-glycerate 2,3-phosphomutase, EC 5.4.2.12
   2-Phospho-D-glycerate ⇌ 3-Phosphoglycerate  (cytosol)
   Genes: QQR24557_1 or QQR27014_1

40. ATP:Sedoheptulose 7-phosphate 1-phosphotransferase, EC 2.7.1.11
   ATP + Sedoheptulose7-phosphate → H+ + ADP + Sedoheptulose 1,7-bisphosphate  (cytosol)
   Genes: QQR26884_1

41. alpha-D-Glucose 6-phosphate ketol-isomerase, EC 5.3.1.9
   D-glucose-6-phosphate ⇌ beta-D-Glucose 6-phosphate  (cytosol)

42. ATP:D-tagatose-6-phosphate 1-phosphotransferase, EC 2.7.1.144
   ATP + D-Tagatose 6-phosphate → H+ + ADP + D-Tagatose 1,6-biphosphate  (cytosol)
   Genes: QQR25222_1 or QQR26884_1

43. 3-Phospho-D-erythronate hydro-lyase, EC 4.2.1.11
   3-Phospho-D-erythronate ⇌ H2O + Phosphoenol-4-deoxy-3-tetrulosonate  (cytosol)
   Genes: QQR24979_1

Subsystem: glycolysis I (from glucose 6-phosphate)